Path2Models BMID000000142477: Streptomycin biosynthesis
Organism: Sulfolobus islandicus (strain REY15A)
7 reactions and 10 genes.
The model assigns no subsystems; reactions are grouped by the KEGG pathway of their KEGG reaction, so a group may be only a fragment of its pathway. Arrows are two-way because the pipeline did not curate directions.

1. 1D-myo-inositol-3-phosphate lyase (isomerizing) (MNXR60386_i), EC 5.5.1.4
   beta-D-glucose 6-phosphate(2-) <-> 1D-myo-inositol 3-phosphate(2-)  (intracellular)
   Genes: SIRE_RS06055 or SIRE_RS08470

2. 1D-myo-Inositol 3-phosphate phosphohydrolase (MNXR3546_i), EC 3.1.3.25
   H2O + 1D-myo-inositol 3-phosphate(2-) <-> myo-inositol + phosphate  (intracellular)
   Genes: SIRE_RS01055

3. dTDP-6-deoxy-L-talose:NADP+ 4-oxidoreductase (MNXR19172_i), EC 1.1.1.133, 1.1.1.134
   H(+) + dTDP-4-dehydro-6-deoxy-L-mannose(2-) + NADPH <-> NADP(+) + dTDP-6-deoxy-beta-L-mannose  (intracellular)
   Genes: SIRE_RS04260 or SIRE_RS13495

4. dTDP-4-dehydro-6-deoxy-D-glucose 3,5-epimerase (MNXR20325_i), EC 5.1.3.13
   dTDP-4-dehydro-6-deoxy-L-mannose(2-) <-> dTDP-4-dehydro-6-deoxy-alpha-D-glucose  (intracellular)
   Genes: rfbC or rfbC

5. dTDPglucose 4,6-hydro-lyase (MNXR5009_i), EC 4.2.1.46
   H2O + dTDP-4-dehydro-6-deoxy-alpha-D-glucose <-> dTDP-alpha-D-glucose  (intracellular)
   Genes: SIRE_RS04250

6. dTTP:alpha-D-glucose-1-phosphate thymidylyltransferase (MNXR31449_i), EC 2.7.7.24, 2.7.7.33
   H(+) + diphosphate(3-) + dTDP-alpha-D-glucose <-> H(+) + dTTP(3-) + alpha-D-glucose 1-phosphate(2-)  (intracellular)
   Genes: SIRE_RS04255 or SIRE_RS08235

7. alpha-D-Glucose 1-phosphate 1,6-phosphomutase (MNXR53829_i), EC 5.4.2.2, 5.4.2.5
   beta-D-glucose 6-phosphate(2-) <-> alpha-D-glucose 1-phosphate(2-)  (intracellular)
   Genes: glmM

Genes: SIRE_RS01055, SIRE_RS06055, SIRE_RS08470, SIRE_RS04260, SIRE_RS13495, rfbC, SIRE_RS04250, SIRE_RS04255, SIRE_RS08235, glmM